AGORA2 Staphylococcus aureus M0539: Cell wall biosynthesis
Organism: Staphylococcus aureus M0539
74 reactions and 33 genes.

1. CDP-glycerol polyglycerophosphate glycerophosphotransferase (CDPGLYCGPT)
   N-Acetyl-beta-D-mannosaminyl-1,4-N-acetyl-D- glucosaminyldiphosphoundecaprenol + 45 CDPglycerol <=> 45 CMP + 45 H+ + Prenol-45n teichoic acid  (cytosol)
   Genes: unknown gene and U1S_RS15625

2. D-alanine-polyphosphoribitol ligase (ALAPGPL)
   45 D-alanine + 45 ATP + Prenol-45n teichoic acid => 45 AMP + 45 H2O + 45 Diphosphate + Prenol-45n teichoic acid-alanine substituted  (cytosol)
   Genes: U1S_RS16955 and U1S_RS16950 and U1S_RS16965 and U1S_RS16960

3. Teichoic acid D-alanine substituted export (TECAAE)
   Peptidoglycan polymer (n-1 subunits) + Prenol-45n teichoic acid-alanine substituted <=> glycerol teichoic acid (n=45), linked, D-ala substituted + Undecaprenyl phosphate  (cytosol)
   Genes: (U1S_RS15615 or U1S_RS13245) and (U1S_RS15620 or U1S_RS13240)

4. UDP-N-acetylglucosamine:undecaprenylphosphate N-acetylglucosamine -1-phosphate transferase (ACGAMT), EC 2.7.8.33
   UDP-N-acetyl-alpha-D-glucosamine(2-) + Undecaprenyl phosphate => UMP + Undecaprenyl diphospho N-acetyl-glucosamine  (cytosol)
   Genes: U1S_RS16160

5. Minor teichoic acid synthesis (n=30) (TECA4S)
   H2O + 30 UDP-N-acetyl-D-galactosamine(2-) + 30 UDPglucose <=> minor teichoic acid (acetylgalactosamine glucose phosphate, n=30) + 30 UDP + 30 UMP  (cytosol)

6. teichuronic acid n=45 unlinked GalNAc-GlcA repeated (TEICH45)
   45 UDP-N-acetyl-D-galactosamine(2-) + 45 UDP-D-glucuronate <=> 45 H+ + teichuronic acid (GlcA + GalNac, 45 repeating unit) + 45 UDP + 45 UMP  (cytosol)
   Genes: unknown genes and U1S_RS08570 and unknown gene

7. phospho-N-acetylmuramoyl-pentapeptide-transferase (gamma-glutamate) (PAPPT2), EC 2.7.8.13
   UDP-N-acetylmuramoyl-L-alanyl-gamma-D-glutamyl-L-lysyl-D-alanyl-D-alanine + Undecaprenyl phosphate => Undecaprenyl-diphospho-N-acetylmuramoyl-L-alanyl-gamma-D-glutamyl-L-lysyl-D-alanyl-D-alanine + UMP  (cytosol)
   Genes: U1S_RS09445

8. UDP-N-acetylglucosamine-N-acetylmuramyl-(pentapeptide)pyrophosphoryl-undecaprenol N-acetylglucosamine transferase (UAGPT2), EC 2.4.1.227
   Undecaprenyl-diphospho-N-acetylmuramoyl-L-alanyl-gamma-D-glutamyl-L-lysyl-D-alanyl-D-alanine + UDP-N-acetyl-alpha-D-glucosamine(2-) => H+ + Undecaprenyl-diphospho-N-acetylmuramoyl-(N-acetylglucosamine)-L-alanyl-gamma-D-glutamyl-L-lysyl-D-alanyl-D-alanine + UDP  (cytosol)
   Genes: U1S_RS10615

9. glutamine synthetase (uaaGgla) (GLNSP2), EC 6.3.1.2
   ATP + Ammonium + Undecaprenyl-diphospho-N-acetylmuramoyl-(N-acetylglucosamine)-L-alanyl-gamma-D-glutamyl-L-lysyl-D-alanyl-D-alanine => ADP + H+ + phosphate + Undecaprenyl-diphospho-N-acetylmuramoyl-(N-acetylglucosamine)-L-alanyl-D-isoglutaminyl-L-lysyl-D-alanyl-D-alanine  (cytosol)
   Genes: U1S_RS10075

10. phospho-N-acetylmuramoyl-pentapeptide-transferase (meso-2,6-diaminopimelate) (PAPPT3), EC 2.7.8.13
   Undecaprenyl phosphate + UDP-N-acetylmuramoyl-L-alanyl-D-glutamyl-meso-2,6-diaminopimeloyl-D-alanyl-D-alanine => Undecaprenyl-diphospho-N-acetylmuramoyl-L-alanyl-D-glutamyl-meso-2,6-diaminopimeloyl-D-alanyl-D-alanine + UMP  (cytosol)
   Genes: U1S_RS09445

11. UDP-N-acetylglucosamine-N-acetylmuramyl-(pentapeptide)pyrophosphoryl-undecaprenol N-acetylglucosamine transferase (UAGPT3), EC 2.4.1.227
   UDP-N-acetyl-alpha-D-glucosamine(2-) + Undecaprenyl-diphospho-N-acetylmuramoyl-L-alanyl-D-glutamyl-meso-2,6-diaminopimeloyl-D-alanyl-D-alanine => H+ + Undecaprenyl-diphospho-N-acetylmuramoyl-(N-acetylglucosamine)-L-ala-D-glu-meso-2,6-diaminopimeloyl-D-ala-D-ala + UDP  (cytosol)
   Genes: U1S_RS10615

12. glutamine synthetase (uaagmda) (GLNSP3), EC 6.3.1.2
   ATP + Ammonium + Undecaprenyl-diphospho-N-acetylmuramoyl-(N-acetylglucosamine)-L-ala-D-glu-meso-2,6-diaminopimeloyl-D-ala-D-ala => ADP + H+ + phosphate + Undecaprenyl-diphospho-N-acetylmuramoyl-(N-acetylglucosamine)-L-alanyl-D-glutaminyl-meso-2,6-diaminopimeloyl-D-alanyl-D-alanine  (cytosol)
   Genes: U1S_RS10075

13. Peptidoglycan subunit synthesis (PEPGLY)
   Peptidoglycan polymer (n-1 subunits) + H+ + Undecaprenyl-diphospho-N-acetylmuramoyl-(N-acetylglucosamine)-L-ala-D-glu-meso-2,6-diaminopimeloyl-D-ala-D-ala => Peptidoglycan polymer (n subunits) + CO2 + Undecaprenyl diphosphate  (cytosol)
   Genes: U1S_RS10765 or U1S_RS12380

14. undecaprenyl-diphosphatase (UDCPDP), EC 3.6.1.27
   H2O + Undecaprenyl diphosphate => H+ + phosphate + Undecaprenyl phosphate  (cytosol)
   Genes: U1S_RS15845 or U1S_RS13640

15. Teichoic acid glucose substituted export (TECAGE)
   Peptidoglycan polymer (n-1 subunits) + Prenol-45n teichoic acid-glucose substituted <=> glycerol teichoic acid (n=45), linked, glucose substituted + Undecaprenyl phosphate  (cytosol)
   Genes: (U1S_RS13245 or U1S_RS15615) and (U1S_RS15620 or U1S_RS13240)

16. Teichoic acid unsubstituted export (TECAUE)
   Peptidoglycan polymer (n-1 subunits) + Prenol-45n teichoic acid <=> glycerol teichoic acid (n=45), linked, unsubstituted + Undecaprenyl phosphate  (cytosol)
   Genes: (U1S_RS15620 or U1S_RS13240) and (U1S_RS15615 or U1S_RS13245)

17. Polyglycerol-phosphate alpha-glucosyltransferase (PGPGT)
   Prenol-45n teichoic acid + 45 UDPglucose <=> 45 H+ + Prenol-45n teichoic acid-glucose substituted + 45 UDP  (cytosol)
   Genes: U1S_RS15265 or U1S_RS15260 or U1S_RS18660

18. glucosamine-1-phosphate N-acetyltransferase (G1PACT), EC 2.3.1.157
   Acetyl-CoA + D-Glucosamine 1-phosphate => N-Acetyl-D-glucosamine 1-phosphate + CoA + H+  (cytosol)
   Genes: 1158685.3.1252_5_4.peg

19. glutamine synthetase (uaaAgld) (GLNSP1), EC 6.3.1.2
   ATP + Ammonium + Undecaprenyl-diphospho-N-acetylmuramoyl-(N-acetylglucosamine)-L-alanyl-D-glutamyl-L-lysyl-D-alanyl-D-alanine => ADP + H+ + phosphate + Undecaprenyl-diphospho-N-acetylmuramoyl-(N-acetylglucosamine)-L-alanyl-D-glutaminyl-L-lysyl-D-alanyl-D-alanine  (cytosol)
   Genes: U1S_RS10075

20. Hexadecanoyl(palmitoyl)-glycerol-3-phosphate O-acyltransferase (HDG3PACT)
   Glycerol 3-phosphate + fa6coa,Iso-C16:0 CoA Isohexadecanoyl-CoA <=> 1-hexadecanoyl-sn-glycerol 3-phosphate + CoA  (cytosol)
   Genes: U1S_RS10300 and U1S_RS09675

21. isoheptadecanoyl-UDP-glucosyltransferase (monoglucosyl) (IHDUDPMG)
   1,2-Diisoheptadecanoyl-sn-glycerol + UDPglucose <=> H+ + Monoglucosyl-1,2 diisoheptadecanoylglycerol + UDP  (cytosol)
   Genes: U1S_RS17365

22. isoheptadecanoyl-UDP-glucosyltransferase (diglucosyl) (IHDUDPG)
   Monoglucosyl-1,2 diisoheptadecanoylglycerol + UDPglucose <=> Diglucosyl-1,2 diisoheptadecanoylglycerol + H+ + UDP  (cytosol)
   Genes: U1S_RS17365

23. isoheptadecanoyl-lipoteichoic acid synthesis (n=24), linked, unsubstituted (TECA1SI17), EC 2.7.8.12
   24 CDPglycerol + Diglucosyl-1,2 diisoheptadecanoylglycerol <=> 24 CMP + 24 H+ + Isoheptadecanoyllipoteichoic acid (n=24), linked, unsubstituted  (cytosol)

24. Isoheptadecanoyl-lipoteichoic acid synthesis n=24 linked glucose substituted (TECA2SI17)
   Isoheptadecanoyllipoteichoic acid (n=24), linked, unsubstituted + 24 UDPglucose <=> 24 H+ + Isoheptadecanoyllipoteichoic acid (n=24), linked, glucose substituted + 24 UDP  (cytosol)
   Genes: U1S_RS15265 or U1S_RS15260 or U1S_RS18660

25. Isoheptadecanoyl-lipoteichoic acid synthesis n=24 unlinked D-alanine substituted (TECA3SI17)
   24 D-alanine + 24 ATP + Isoheptadecanoyllipoteichoic acid (n=24), linked, unsubstituted => 24 AMP + 24 H2O + Isoheptadecanoyllipoteichoic acid (n=24), linked, D-alanine substituted + 24 Diphosphate  (cytosol)
   Genes: U1S_RS16965

26. isoheptadecanoyl-lipoteichoic acid synthesis (n=24), linked, N-acetylglucosamine substituted (TECA5SI17), EC 2.7.8.-
   Isoheptadecanoyllipoteichoic acid (n=24), linked, unsubstituted + 24 UDP-N-acetyl-alpha-D-glucosamine(2-) <=> 24 H+ + Isoheptadecanoyllipoteichoic acid (n=24), linked, N-acetyl-D-glucosamine + 24 UDP  (cytosol)
   Genes: U1S_RS16160

27. isopentadecanoyl-UDP-glucosyltransferase (monoglucosyl) (IPDUDPMG)
   1,2-Diisopentadecanoyl-sn-glycerol + UDPglucose <=> H+ + Monoglucosyl-1,2 diisopentadecanoylglycerol + UDP  (cytosol)
   Genes: U1S_RS17365

28. isopentadecanoyl-UDP-glucosyltransferase (diglucosyl) (IPDUDPG)
   Monoglucosyl-1,2 diisopentadecanoylglycerol + UDPglucose <=> Diglucosyl-1,2 diisopentadecanoylglycerol + H+ + UDP  (cytosol)
   Genes: U1S_RS17365

29. isotetradecanoyl-UDP-glucosyltransferase (monoglucosyl) (ITDUDPMG)
   1,2-Diisotetradecanoyl-sn-glycerol + UDPglucose <=> H+ + Monoglucosyl-1,2 diisotetradecanoylglycerol + UDP  (cytosol)
   Genes: U1S_RS17365

30. isotetradecanoyl-UDP-glucosyltransferase (diglucosyl) (ITDUDPG)
   Monoglucosyl-1,2 diisotetradecanoylglycerol + UDPglucose <=> Diglucosyl-1,2 diisotetradecanoylglycerol + H+ + UDP  (cytosol)
   Genes: U1S_RS17365

31. isohexadecanoyl-UDP-glucosyltransferase (monoglucosyl) (IXDUDPMG)
   1,2-Diisohexadecanoyl-sn-glycerol + UDPglucose <=> H+ + Monoglucosyl-1,2 diisohexadecanoylglycerol + UDP  (cytosol)
   Genes: U1S_RS17365

32. isohexadecanoyl-UDP-glucosyltransferase (diglucosyl) (IXDUDPG)
   Monoglucosyl-1,2 diisohexadecanoylglycerol + UDPglucose <=> Diglucosyl-1,2 diisohexadecanoylglycerol + H+ + UDP  (cytosol)
   Genes: U1S_RS17365

33. Myristoyl-UDP-glucosyltransferase monoglucosyl (MUDPMGT)
   1,2-Diacyl-sn-glycerol (ditetradecanoyl, n-C14:0) + UDPglucose <=> H+ + Monoglucosyl-1,2 dimyristoylglycerol + UDP  (cytosol)
   Genes: U1S_RS17365

34. Myristoyl-UDP-glucosyltransferase diglucosyl (MUDPDGT)
   Monoglucosyl-1,2 dimyristoylglycerol + UDPglucose <=> Diglucosyl-1,2 dimyristoylglycerol + H+ + UDP  (cytosol)
   Genes: U1S_RS17365

35. phosphoglucosamine mutase (PGAMT), EC 5.4.2.10
   D-Glucosamine 1-phosphate <=> D-Glucosamine 6-phosphate  (cytosol)
   Genes: 1158685.3.235_3.peg or 1158685.3.565_3.peg

36. Palmitoyl-UDP-glucosyltransferase monoglucosyl (PUDPMGT)
   1,2-Diacyl-sn-glycerol (dihexadecanoyl, n-C16:0) + UDPglucose <=> H+ + Monoglucosyl-1,2 dipalmitoylglycerol + UDP  (cytosol)
   Genes: U1S_RS17365

37. Palmitoyl-UDP-glucosyltransferase diglucosyl (PUDPDGT)
   Monoglucosyl-1,2 dipalmitoylglycerol + UDPglucose <=> Diglucosyl-1,2 dipalmitoylglycerol + H+ + UDP  (cytosol)
   Genes: U1S_RS17365

38. Stearoyl-glycerol-3-phosphate O-acyltransferase (SGAT)
   Glycerol 3-phosphate + Stearoyl-CoA (n-C18:0CoA) => 1-octadecanoyl-sn-glycerol 3-phosphate + CoA  (cytosol)
   Genes: U1S_RS09675 and U1S_RS10300

39. Stearoyl-UDP-glucosyltransferase monoglucosyl (SUDPMGT)
   1,2-Diacyl-sn-glycerol (dioctadecanoyl, n-C18:0) + UDPglucose => H+ + Monoglucosyl-1,2 distearoylglycerol + UDP  (cytosol)
   Genes: U1S_RS17365

40. Stearoyl-UDP-glucosyltransferase diglucosyl (SUDPDGT)
   Monoglucosyl-1,2 distearoylglycerol + UDPglucose => Diglucosyl-1,2 distearoylglycerol + H+ + UDP  (cytosol)
   Genes: U1S_RS17365

41. stearoyl-lipoteichoic acid synthesis (n=24), linked, unsubstituted (TECA1S180), EC 2.7.8.12
   24 CDPglycerol + Diglucosyl-1,2 distearoylglycerol <=> 24 CMP + 24 H+ + Stearoyllipoteichoic acid (n=24), linked, unsubstituted  (cytosol)

42. Stearoyl-lipoteichoic acsd synthesis n=24 linked glucose substituted (TECA2S180)
   Stearoyllipoteichoic acid (n=24), linked, unsubstituted + 24 UDPglucose <=> 24 H+ + Stearoyllipoteichoic acid (n=24), linked, glucose substituted + 24 UDP  (cytosol)
   Genes: U1S_RS15260 or U1S_RS18660 or U1S_RS15265

43. Stearoyl-lipoteichoic acid synthesis n=24 unlinked D-alanine substituted (TECA3S180)
   24 D-alanine + 24 ATP + Stearoyllipoteichoic acid (n=24), linked, unsubstituted => 24 AMP + 24 H2O + 24 Diphosphate + Stearoyllipoteichoic acid (n=24), linked, D-alanine substituted  (cytosol)
   Genes: U1S_RS16965

44. stearoyl-lipoteichoic acid synthesis (n=24), linked, N-acetylglucosamine substituted (TECA5S180), EC 2.7.8.-
   Stearoyllipoteichoic acid (n=24), linked, unsubstituted + 24 UDP-N-acetyl-alpha-D-glucosamine(2-) <=> 24 H+ + Stearoyllipoteichoic acid (n=24), linked, N-acetyl-D-glucosamine + 24 UDP  (cytosol)
   Genes: U1S_RS16160

45. Tetradecanoyl-CoA(myristoyl)-glycerol-3-phosphate O-acyltransferase (TDG3PACT)
   Glycerol 3-phosphate + Tetradecanoyl-CoA (n-C14:0CoA) <=> 1-tetradecanoyl-sn-glycerol 3-phosphate + CoA  (cytosol)
   Genes: U1S_RS10300 and U1S_RS09675

46. anteisoheptadecanoyl-lipoteichoic acid synthesis (n=24), linked, unsubstituted (TECA1SAI17), EC 2.7.8.12
   24 CDPglycerol + Diglucosyl-1,2 dianteisoheptadecanoylglycerol <=> Anteisoheptadecanoyllipoteichoic acid (n=24), linked, unsubstituted + 24 CMP + 24 H+  (cytosol)

47. Anteisoheptadecanoyl-lipoteichoic acid synthesis n=24 linked glucose substituted (TECA2SAI17)
   Anteisoheptadecanoyllipoteichoic acid (n=24), linked, unsubstituted + 24 UDPglucose <=> Anteisoheptadecanoyllipoteichoic acid (n=24), linked, glucose substituted + 24 H+ + 24 UDP  (cytosol)
   Genes: U1S_RS15260 or U1S_RS18660 or U1S_RS15265

48. Anteisoheptadecanoyl-lipoteichoic acid synthesis n=24 unlinked D-alanine substituted (TECA3SAI17)
   Anteisoheptadecanoyllipoteichoic acid (n=24), linked, unsubstituted + 24 D-alanine + 24 ATP => Anteisoheptadecanoyllipoteichoic acid (n=24), linked, D-alanine substituted + 24 AMP + 24 H2O + 24 Diphosphate  (cytosol)
   Genes: U1S_RS16965

49. anteisoheptadecanoyl-lipoteichoic acid synthesis (n=24), linked, N-acetylglucosamine substituted (TECA5SAI17), EC 2.7.8.-
   Anteisoheptadecanoyllipoteichoic acid (n=24), linked, unsubstituted + 24 UDP-N-acetyl-alpha-D-glucosamine(2-) <=> Anteisoheptadecanoyllipoteichoic acid (n=24), linked, N-acetyl-D-glucosamine + 24 H+ + 24 UDP  (cytosol)
   Genes: U1S_RS16160

50. Myristoyl-lipoteichoic acid synthesis n=24 linked glucose substituted (TECA2S140)
   Myristoyllipoteichoic acid (n=24), linked, unsubstituted + 24 UDPglucose <=> 24 H+ + Myristoyllipoteichoic acid (n=24), linked, glucose substituted + 24 UDP  (cytosol)
   Genes: U1S_RS15260 or U1S_RS18660 or U1S_RS15265

51. Palmitoyl-lipoteichoic acid synthesis n=24 linked glucose substituted (TECA2S160)
   Palmitoyllipoteichoic acid (n=24), linked, unsubstituted + 24 UDPglucose <=> 24 H+ + Palmitoyllipoteichoic acid (n=24), linked, glucose substituted + 24 UDP  (cytosol)
   Genes: U1S_RS15265 or U1S_RS15260 or U1S_RS18660

52. Anteisopentadecanoyl-lipoteichoic acid synthesis n=24 linked glucose substituted (TECA2SAI15)
   Anteisopentadecanoyllipoteichoic acid (n=24), linked, unsubstituted + 24 UDPglucose <=> Anteisopentadecanoyllipoteichoic acid (n=24), linked, glucose substituted + 24 H+ + 24 UDP  (cytosol)
   Genes: U1S_RS15265 or U1S_RS18660 or U1S_RS15260

53. Isotetradecanoyl-lipoteichoic acid synthesis n=24 linked glucose substituted (TECA2SI14)
   Isotetradecanoyllipoteichoic acid (n=24), linked, unsubstituted + 24 UDPglucose <=> 24 H+ + Isotetradecanoyllipoteichoic acid (n=24), linked, glucose substituted + 24 UDP  (cytosol)
   Genes: U1S_RS15265 or U1S_RS18660 or U1S_RS15260

54. Isopentadecanoyl-lipoteichoic acid synthesis n=24 linked glucose substituted (TECA2SI15)
   Isopentadecanoyllipoteichoic acid (n=24), linked, unsubstituted + 24 UDPglucose <=> 24 H+ + Isopentadecanoyllipoteichoic acid (n=24), linked, glucose substituted + 24 UDP  (cytosol)
   Genes: U1S_RS18660 or U1S_RS15260 or U1S_RS15265

55. Isohexadecanoyl-lipoteichoic acid synthesis n=24 linked glucose substituted (TECA2SI16)
   Isohexadecanoyllipoteichoic acid (n=24), linked, unsubstituted + 24 UDPglucose <=> 24 H+ + Isohexadecanoyllipoteichoic acid (n=24), linked, glucose substituted + 24 UDP  (cytosol)
   Genes: U1S_RS18660 or U1S_RS15260 or U1S_RS15265

56. Myristoyl-lipoteichoic acid synthesis n=24 unlinked D-alanine substituted (TECA3S140)
   24 D-alanine + 24 ATP + Myristoyllipoteichoic acid (n=24), linked, unsubstituted => 24 AMP + 24 H2O + Myristoyllipoteichoic acid (n=24), linked, D-alanine substituted + 24 Diphosphate  (cytosol)
   Genes: U1S_RS16965

57. Palmitoyl-lipoteichoic acid synthesis n=24 unlinked D-alanine substituted (TECA3S160)
   24 D-alanine + 24 ATP + Palmitoyllipoteichoic acid (n=24), linked, unsubstituted => 24 AMP + 24 H2O + Palmitoyllipoteichoic acid (n=24), linked, D-alanine substituted + 24 Diphosphate  (cytosol)
   Genes: U1S_RS16965

58. Anteisopentadecanoyl-lipoteichoic acid synthesis n=24 unlinked D-alanine substituted (TECA3SAI15)
   Anteisopentadecanoyllipoteichoic acid (n=24), linked, unsubstituted + 24 D-alanine + 24 ATP => Anteisopentadecanoyllipoteichoic acid (n=24), linked, D-alanine substituted + 24 AMP + 24 H2O + 24 Diphosphate  (cytosol)
   Genes: U1S_RS16965

59. Isotetradecanoyl-lipoteichoic acid synthesis n=24 unlinked D-alanine substituted (TECA3SI14)
   24 D-alanine + 24 ATP + Isotetradecanoyllipoteichoic acid (n=24), linked, unsubstituted => 24 AMP + 24 H2O + Isotetradecanoyllipoteichoic acid (n=24), linked, D-alanine substituted + 24 Diphosphate  (cytosol)
   Genes: U1S_RS16965

60. Isopentadecanoyl-lipoteichoic acid synthesis n=24 unlinked D-alanine substituted (TECA3SI15)
   24 D-alanine + 24 ATP + Isopentadecanoyllipoteichoic acid (n=24), linked, unsubstituted => 24 AMP + 24 H2O + Isopentadecanoyllipoteichoic acid (n=24), linked, D-alanine substituted + 24 Diphosphate  (cytosol)
   Genes: U1S_RS16965

61. Isohexadecanoyl-lipoteichoic acid synthesis n=24 unlinked D-alanine substituted (TECA3SI16)
   24 D-alanine + 24 ATP + Isohexadecanoyllipoteichoic acid (n=24), linked, unsubstituted => 24 AMP + 24 H2O + Isohexadecanoyllipoteichoic acid (n=24), linked, D-alanine substituted + 24 Diphosphate  (cytosol)
   Genes: U1S_RS16965

62. myristoyl-lipoteichoic acid synthesis (n=24), linked, N-acetylglucosamine substituted (TECA5S140), EC 2.7.8.-
   Myristoyllipoteichoic acid (n=24), linked, unsubstituted + 24 UDP-N-acetyl-alpha-D-glucosamine(2-) <=> 24 H+ + Myristoyllipoteichoic acid (n=24), linked, N-acetyl-D-glucosamine + 24 UDP  (cytosol)
   Genes: U1S_RS16160

63. palmitoyl-lipoteichoic acid synthesis (n=24), linked, N-acetylglucosamine substituted (TECA5S160), EC 2.7.8.-
   Palmitoyllipoteichoic acid (n=24), linked, unsubstituted + 24 UDP-N-acetyl-alpha-D-glucosamine(2-) <=> 24 H+ + Palmitoyllipoteichoic acid (n=24), linked, N-acetyl-D-glucosamine + 24 UDP  (cytosol)
   Genes: U1S_RS16160

64. anteisopentadecanoyl-lipoteichoic acid synthesis (n=24), linked, N-acetylglucosamine substituted (TECA5SAI15), EC 2.7.8.-
   Anteisopentadecanoyllipoteichoic acid (n=24), linked, unsubstituted + 24 UDP-N-acetyl-alpha-D-glucosamine(2-) <=> Anteisopentadecanoyllipoteichoic acid (n=24), linked, N-acetyl-D-glucosamine + 24 H+ + 24 UDP  (cytosol)
   Genes: U1S_RS16160

65. isotetradecanoyl-lipoteichoic acid synthesis (n=24), linked, N-acetylglucosamine substituted (TECA5SI14), EC 2.7.8.-
   Isotetradecanoyllipoteichoic acid (n=24), linked, unsubstituted + 24 UDP-N-acetyl-alpha-D-glucosamine(2-) <=> 24 H+ + Isotetradecanoyllipoteichoic acid (n=24), linked, N-acetyl-D-glucosamine + 24 UDP  (cytosol)
   Genes: U1S_RS16160

66. isopentadecanoyl-lipoteichoic acid synthesis (n=24), linked, N-acetylglucosamine substituted (TECA5SI15), EC 2.7.8.-
   Isopentadecanoyllipoteichoic acid (n=24), linked, unsubstituted + 24 UDP-N-acetyl-alpha-D-glucosamine(2-) <=> 24 H+ + Isopentadecanoyllipoteichoic acid (n=24), linked, N-acetyl-D-glucosamine + 24 UDP  (cytosol)
   Genes: U1S_RS16160

67. isohexadecanoyl-lipoteichoic acid synthesis (n=24), linked, N-acetylglucosamine substituted (TECA5SI16), EC 2.7.8.-
   Isohexadecanoyllipoteichoic acid (n=24), linked, unsubstituted + 24 UDP-N-acetyl-alpha-D-glucosamine(2-) <=> 24 H+ + Isohexadecanoyllipoteichoic acid (n=24), linked, N-acetyl-D-glucosamine + 24 UDP  (cytosol)
   Genes: U1S_RS16160

68. UDP-N-acetylenolpyruvoylglucosamine reductase (UAPGR), EC 1.1.1.158
   H+ + NADPH + UDP-N-acetyl-3-O-(1-carboxyvinyl)-D-glucosamine => NADP+ + UDP-N-acetylmuramate  (cytosol)
   Genes: U1S_RS16115

69. UDP-N-acetylmuramoyl-L-alanine synthetase (UAMAS), EC 6.3.2.8
   L-alanine + ATP + UDP-N-acetylmuramate => ADP + H+ + phosphate + UDP-N-acetylmuramoyl-L-alanine  (cytosol)
   Genes: U1S_RS12430

70. UDP-N-acetylmuramoyl-L-alanyl-D-glutamate synthetase (UAMAGS), EC 6.3.2.9
   ATP + D-Glutamate + UDP-N-acetylmuramoyl-L-alanine => ADP + H+ + phosphate + UDP-N-acetylmuramoyl-L-alanyl-D-glutamate  (cytosol)
   Genes: U1S_RS09450

71. UDP-N-acetylmuramoyl-L-alanyl-D-glutamyl-meso-2,6-diaminopimelate synthetase (UAAGDS), EC 6.3.2.13
   meso-2,6-Diaminoheptanedioate + ATP + UDP-N-acetylmuramoyl-L-alanyl-D-glutamate => ADP + H+ + phosphate + UDP-N-acetylmuramoyl-L-alanyl-D-gamma-glutamyl-meso-2,6-diaminopimelate  (cytosol)

72. UDP-N-acetylmuramoyl-L-alanyl-D-glutamyl-meso-2,6-diaminopimeloyl-D-alanyl-D-alanine synthetase (UGMDDS), EC 6.3.2.15
   D-Alanyl-D-alanine + ATP + UDP-N-acetylmuramoyl-L-alanyl-D-gamma-glutamyl-meso-2,6-diaminopimelate => ADP + H+ + phosphate + UDP-N-acetylmuramoyl-L-alanyl-D-glutamyl-meso-2,6-diaminopimeloyl-D-alanyl-D-alanine  (cytosol)

73. Undecaprenyl diphosphate synthase (UDCPDPS), EC 2.5.1.31
   Farnesyl diphosphate + 8 Isopentenyl diphosphate => 8 Diphosphate + Undecaprenyl diphosphate  (cytosol)
   Genes: U1S_RS09835

74. URFGTT, EC 2.1.1.-
   2-Octaprenyl-6-methoxy-1,4-benzoquinone + S-Adenosyl-L-methionine => 2-Octaprenyl-3-methyl-6-methoxy-1,4-benzoquinone + S-Adenosyl-L-homocysteine + H+  (cytosol)
   Genes: 1158685.3.1047_13.peg or 1158685.3.2210_13.peg